Model Exported from COBRA Toolbox (pwendering/COMMIT): Reactions with no subsystem (part 2 of 10)
Organism: an organism or community that the file does not name
2029 reactions and 1324 genes.

213. MNXR100826_c
   2-Isopropylmaleate + H2O <=> 3-Carboxy-3-hydroxy-4-methylpentanoate  (cytosol)
   Genes: Soil531|Soil531.peg.2761

214. MNXR113536_c
   3-Carboxy-3-hydroxy-4-methylpentanoate => 3-Carboxy-2-hydroxy-4-methylpentanoate  (cytosol)
   Genes: Soil531|Soil531.peg.1407

215. MNXR100878_c
   NAD+ + 3-Carboxy-2-hydroxy-4-methylpentanoate => H+ + NADH + 3-Carboxy-4-methyl-2-oxopentanoate  (cytosol)
   Genes: Soil531|Soil531.peg.2758 and Soil531|Soil531.peg.2759

216. MNXR102180_c
   H+ + 3-Carboxy-4-methyl-2-oxopentanoate => CO2 + 4-Methyl-2-oxopentanoate  (cytosol)
   Genes: Soil531|Soil531.peg.2318

217. MNXR102172_c
   CoA + 4-Methyl-2-oxopentanoate + NAD+ => NADH + CO2 + Isovaleryl-CoA  (cytosol)
   Genes: Soil531|Soil531.peg.2908 or (Soil531|Soil531.peg.2506 and Soil531|Soil531.peg.2507 and Soil531|Soil531.peg.2508 and Soil531|Soil531.peg.2509)

218. MNXR105214_c
   CoA + Ferredoxin (oxidized form 4:2) + 4-Methyl-2-oxopentanoate <=> H+ + CO2 + Ferredoxin (reduced form 4:2) + Isovaleryl-CoA  (cytosol)
   Genes: Soil531|Soil531.peg.467

219. MNXR99648_c
   H+ + NADH + Ferredoxin (reduced form 4:2) + 2 NADP+ => Ferredoxin (oxidized form 4:2) + 2 NADPH + NAD+  (cytosol)
   Genes: Soil531|Soil531.peg.198

220. MNXR100760_c
   Ferredoxin (oxidized form 4:2) + 2 H2 + NADP+ <=> 3 H+ + Ferredoxin (reduced form 4:2) + NADPH  (cytosol)
   Genes: Soil531|Soil531.peg.3447

221. MNXR138532_c
   CoA + Ferredoxin (oxidized form 4:2) + Phenylpyruvate <=> H+ + CO2 + Ferredoxin (reduced form 4:2) + Phenylacetyl-CoA  (cytosol)
   Genes: Soil531|Soil531.peg.2411

222. MNXR101862_c
   Ferredoxin (reduced form 4:2) + FADH2 + 2 NAD+ <=> 2 NADH + Ferredoxin (oxidized form 4:2) + FAD  (cytosol)
   Genes: Soil531|Soil531.peg.1195 or Soil531|Soil531.peg.4230

223. MNXR102613_c
   H2 + O2 + Phenylacetyl-CoA => 1,2-Dihydroxy-1,2-dihydrophenylacetyl-CoA  (cytosol)
   Genes: Soil531|Soil531.peg.2699 and Soil531|Soil531.peg.2704 and Soil531|Soil531.peg.2705

224. MNXR97429_c
   CoA + 2 H2O + 1,2-Dihydroxy-1,2-dihydrophenylacetyl-CoA => H+ + H2 + Acetyl-CoA + (3S)-3-Hydroxyadipyl-CoA  (cytosol)

225. MNXR100551_c
   H2 + 4 Oxidized ferredoxin <=> 2 H+ + 4 Reduced ferredoxin  (cytosol)
   Genes: Soil531|Soil531.peg.3217

226. MNXR106859_c
   CoA + 2-Oxoglutarate + 4 Oxidized ferredoxin <=> H+ + CO2 + Succinyl-CoA + 4 Reduced ferredoxin  (cytosol)
   Genes: Soil531|Soil531.peg.3461 or Soil531|Soil531.peg.4823

227. MNXR100245_c
   2 H+ + 2-Oxoglutarate + L-Glutamine + 4 Reduced ferredoxin => 4 L-Glutamate + 4 Oxidized ferredoxin  (cytosol)
   Genes: Soil531|Soil531.peg.1093

228. MNXR110859_c
   CoA + 3-Methyl-2-oxobutanoate + 4 Oxidized ferredoxin <=> H+ + CO2 + Isobutyryl-CoA + 4 Reduced ferredoxin  (cytosol)
   Genes: Soil531|Soil531.peg.3947

229. MNXR104653_c
   8 H+ + 3 Sulfite + 12 Reduced ferredoxin => 3 H2O + 12 Oxidized ferredoxin + hydrogen sulfide  (cytosol)
   Genes: Soil531|Soil531.peg.3539 or Soil531|Soil531.peg.1961

230. MNXR97007_c
   O-Acetyl-L-serine + hydrogen sulfide <=> H+ + Acetate + L-Cysteine  (cytosol)
   Genes: Soil531|Soil531.peg.3731

231. MNXR97007_c
   O-Acetyl-L-serine + Hydrogen sulfide <=> Acetate + L-Cysteine  (cytosol)
   Genes: Soil531|Soil531.peg.2507 and Soil531|Soil531.peg.2508

232. MNXR106854_c
   Butanoyl-CoA + Acetate <=> Acetyl-CoA + Butyrate  (cytosol)
   Genes: Soil531|Soil531.peg.1911 or Soil531|Soil531.peg.5110

233. MNXR138455_c
   Acetyl-CoA + D-Glucosamine 1-phosphate => H+ + CoA + N-Acetyl-D-glucosamine 1-phosphate  (cytosol)
   Genes: Soil531|Soil531.peg.2288 or Soil531|Soil531.peg.2291

234. MNXR138899_c
   H+ + UTP + N-Acetyl-D-glucosamine 1-phosphate => Diphosphate + UDP-N-acetyl-D-glucosamine  (cytosol)
   Genes: Soil531|Soil531.peg.1119 or Soil531|Soil531.peg.4981

235. MNXR105025_c
   H2O + UDP-N-acetyl-D-glucosamine => H+ + UDP + N-Acetyl-D-mannosamine  (cytosol)
   Genes: Soil531|Soil531.peg.2288

236. MNXR95805_c
   N-Acetyl-D-mannosamine + ATP => H+ + N-Acetyl-D-mannosamine 6-phosphate + ADP  (cytosol)
   Genes: Soil531|Soil531.peg.2644

237. MNXR95804_c
   N-Acetyl-D-mannosamine 6-phosphate <=> N-Acetyl-D-glucosamine 6-phosphate  (cytosol)
   Genes: Soil531|Soil531.peg.3346

238. MNXR95528_c
   H2O + N-Acetyl-D-glucosamine 6-phosphate => Acetate + D-Glucosamine 6-phosphate  (cytosol)
   Genes: Soil531|Soil531.peg.4339

239. MNXR134353_c
   L-Cysteine + O Acetyl L homoserine <=> H+ + Acetate + Cystathionine  (cytosol)
   Genes: Soil531|Soil531.peg.2762

240. MNXR115659_c
   Acetate + a 2,3,4-saturated fatty acyl CoA => Acetyl-CoA + a 2,3,4-saturated fatty acid  (cytosol)
   Genes: Soil531|Soil531.peg.2857

241. MNXR100313_c
   Acetyl-CoA + Glycine <=> L-2-Amino-3-oxobutanoate + CoA  (cytosol)
   Genes: Soil531|Soil531.peg.4127 or Soil531|Soil531.peg.4480 or (Soil531|Soil531.peg.1996 and Soil531|Soil531.peg.1997) or (Soil531|Soil531.peg.4172 and Soil531|Soil531.peg.4173) or (Soil531|Soil531.peg.4836 and Soil531|Soil531.peg.4837 and Soil531|Soil531.peg.4838)

242. MNXR100736_c
   Acetyl-CoA + L-Homoserine <=> CoA + O Acetyl L homoserine  (cytosol)
   Genes: Soil531|Soil531.peg.3453

243. MNXR138035_c
   O Acetyl L homoserine + Hydrogen sulfide => H+ + Acetate + L-Homocysteine  (cytosol)
   Genes: Soil531|Soil531.peg.5484 or Soil531|Soil531.peg.5792

244. MNXR138198_c
   L-Serine + L-Homocysteine => L Cystathionine + H2O  (cytosol)
   Genes: (Soil531|Soil531.peg.2941 and Soil531|Soil531.peg.2942) or (Soil531|Soil531.peg.3187 and Soil531|Soil531.peg.3188)

245. MNXR97014_c
   L Cystathionine + H2O => Ammonium + 2-Oxobutanoate + L-Cysteine  (cytosol)
   Genes: Soil531|Soil531.peg.3476 or Soil531|Soil531.peg.4712 or Soil531|Soil531.peg.4713

246. MNXR102133_c
   CoA + 2-Oxobutanoate + NAD+ => NADH + CO2 + Propanoyl-CoA  (cytosol)
   Genes: Soil531|Soil531.peg.3976

247. MNXR104315_c
   H2O + L-selenocystathionine <=> 2 Ammonium + 2-Oxobutanoate + L-selenocysteine  (cytosol)
   Genes: Soil531|Soil531.peg.1975 or Soil531|Soil531.peg.4847 or Soil531|Soil531.peg.1394 or Soil531|Soil531.peg.1092

248. MNXR114300_c
   2-Oxobutanoate + Thiamine diphosphate <=> CO2 + 2-(alpha-Hydroxypropyl)thiamine diphosphate  (cytosol)
   Genes: Soil531|Soil531.peg.2508 or Soil531|Soil531.peg.4641 or Soil531|Soil531.peg.3690 or Soil531|Soil531.peg.2507 or Soil531|Soil531.peg.5257

249. MNXR123878_c
   L-selenocysteine + a reduced unknown electron carrier => 2 H+ + 2 L-Alanine + 2 hydrogen selenide + 2 an oxidized unknown electron carrier  (cytosol)
   Genes: Soil531|Soil531.peg.4834

250. MNXR95687_c
   H2O + L-Alanine + NAD+ => H+ + NADH + Ammonium + Pyruvate  (cytosol)
   Genes: Soil531|Soil531.peg.3756

251. MNXR95696_c
   D-Alanine + 2-Oxoglutarate <=> Pyruvate + D-Glutamate  (cytosol)
   Genes: Soil531|Soil531.peg.1063 or Soil531|Soil531.peg.3479 or Soil531|Soil531.peg.5043

252. MNXR96038_c
   Pyruvate + L-Arginine <=> 2-Oxoarginine + L-Alanine  (cytosol)
   Genes: Soil531|Soil531.peg.1162 or Soil531|Soil531.peg.2420

253. MNXR102132_c
   H+ + 2-Oxoarginine => CO2 + 4-Guanidinobutanal  (cytosol)
   Genes: Soil531|Soil531.peg.2908

254. MNXR100083_c
   4-Guanidinobutanal + H2O + NAD+ => 2 H+ + NADH + 4 Guanidinobutanoate  (cytosol)

255. MNXR100467_c
   4 Guanidinobutanoate + H2O => Urea + 4-Aminobutanoate  (cytosol)
   Genes: Soil531|Soil531.peg.1516 or Soil531|Soil531.peg.5269

256. MNXR95186_c
   4-Aminobutanoate + 2-Oxoglutarate => Succinic semialdehyde + L-Glutamate  (cytosol)
   Genes: Soil531|Soil531.peg.100 or Soil531|Soil531.peg.207 or Soil531|Soil531.peg.5338

257. MNXR104540_c
   Succinic semialdehyde + H2O + NAD+ => 2 H+ + NADH + Succinate  (cytosol)
   Genes: Soil531|Soil531.peg.2144 or Soil531|Soil531.peg.4747 or Soil531|Soil531.peg.4858

258. MNXR104615_c
   4-Hydroxybenzoate + Succinyl-CoA <=> Succinate + 4 hydroxybenoyl CoA  (cytosol)
   Genes: Soil531|Soil531.peg.4146

259. MNXR104635_c
   CoA + Succinate + ATP <=> ADP + Phosphate + Succinyl-CoA  (cytosol)
   Genes: Soil531|Soil531.peg.3684 or (Soil531|Soil531.peg.2084 and Soil531|Soil531.peg.4597 and Soil531|Soil531.peg.4598) or (Soil531|Soil531.peg.4196 and Soil531|Soil531.peg.4597 and Soil531|Soil531.peg.4598)

260. MNXR94940_c
   3-Oxoadipate + Succinyl-CoA => 3-Oxoadipyl-CoA + Succinate  (cytosol)
   Genes: Soil531|Soil531.peg.2193 or Soil531|Soil531.peg.431 or Soil531|Soil531.peg.4527 or Soil531|Soil531.peg.4951

261. MNXR94967_c
   CoA + 3-Oxoadipyl-CoA => Acetyl-CoA + Succinyl-CoA  (cytosol)
   Genes: (Soil531|Soil531.peg.1491 and Soil531|Soil531.peg.3993 and Soil531|Soil531.peg.4774) or (Soil531|Soil531.peg.1491 and Soil531|Soil531.peg.4774 and Soil531|Soil531.peg.5221)

262. MNXR100913_c
   H+ + Malonyl-[acyl-carrier protein] + Acetyl-CoA => CoA + Acetoacetyl-ACP + CO2  (cytosol)
   Genes: Soil531|Soil531.peg.3864 or Soil531|Soil531.peg.4527 or (Soil531|Soil531.peg.3405 and Soil531|Soil531.peg.3864) or (Soil531|Soil531.peg.3864 and Soil531|Soil531.peg.4527)

263. MNXR94950_c
   H+ + Acetoacetyl-ACP + NADPH <=> NADP+ + (3R)-3-Hydroxyacyl-[acyl-carrier protein]  (cytosol)
   Genes: Soil531|Soil531.peg.2193 or Soil531|Soil531.peg.431 or Soil531|Soil531.peg.4527 or Soil531|Soil531.peg.4951

264. MNXR94885_c
   (3R)-3-Hydroxyacyl-[acyl-carrier protein] => H2O + But-2-enoyl-[acyl-carrier protein]  (cytosol)

265. MNXR97863_c
   H+ + NADH + But-2-enoyl-[acyl-carrier protein] => NAD+ + Butyryl-ACP (n-C4:0ACP)  (cytosol)
   Genes: Soil531|Soil531.peg.2007

266. MNXR94963_c
   H+ + Malonyl-[acyl-carrier protein] + Butyryl-ACP (n-C4:0ACP) => CO2 + 3-Oxohexanoyl-[acyl-carrier protein] + Acyl carrier protein  (cytosol)
   Genes: Soil531|Soil531.peg.3864

267. MNXR94952_c
   H+ + 3-Oxohexanoyl-[acyl-carrier protein] + NADPH <=> (R)-3-Hydroxyhexanoyl-[acyl-carrier protein] + NADP+  (cytosol)
   Genes: Soil531|Soil531.peg.3864

268. MNXR94887_c
   (R)-3-Hydroxyhexanoyl-[acyl-carrier protein] => H2O + Trans-Hex-2-enoyl-[acyl-carrier protein]  (cytosol)

269. MNXR97865_c
   H+ + NADH + Trans-Hex-2-enoyl-[acyl-carrier protein] => NAD+ + Hexanoyl-ACP (n-C6:0ACP)  (cytosol)
   Genes: Soil531|Soil531.peg.2007

270. MNXR94964_c
   H+ + Malonyl-[acyl-carrier protein] + Hexanoyl-ACP (n-C6:0ACP) => CO2 + 3-Oxooctanoyl-[acyl-carrier protein] + Acyl carrier protein  (cytosol)
   Genes: Soil531|Soil531.peg.2475

271. MNXR94953_c
   H+ + 3-Oxooctanoyl-[acyl-carrier protein] + NADPH => (R)-3-Hydroxyoctanoyl-[acyl-carrier protein] + NADP+  (cytosol)
   Genes: Soil531|Soil531.peg.193

272. MNXR94888_c
   (R)-3-Hydroxyoctanoyl-[acyl-carrier protein] => H2O + Trans-Oct-2-enoyl-[acyl-carrier protein]  (cytosol)

273. MNXR97867_c
   H+ + NADH + Trans-Oct-2-enoyl-[acyl-carrier protein] => NAD+ + Octanoyl-ACP (n-C8:0ACP)  (cytosol)
   Genes: Soil531|Soil531.peg.435 or Soil531|Soil531.peg.441 or Soil531|Soil531.peg.5149

274. MNXR94954_c
   H+ + Malonyl-[acyl-carrier protein] + Octanoyl-ACP (n-C8:0ACP) => CO2 + 3-Oxodecanoyl-[acyl-carrier protein] + Acyl carrier protein  (cytosol)
   Genes: Soil531|Soil531.peg.3864

275. MNXR94941_c
   H+ + 3-Oxodecanoyl-[acyl-carrier protein] + NADPH => NADP+ + (R)-3-Hydroxydecanoyl-[acyl-carrier protein]  (cytosol)
   Genes: Soil531|Soil531.peg.572 or Soil531|Soil531.peg.432 or Soil531|Soil531.peg.2798

276. MNXR94876_c
   (R)-3-Hydroxydecanoyl-[acyl-carrier protein] => H2O + Trans-Dec-2-enoyl-[acyl-carrier protein]  (cytosol)

277. MNXR97845_c
   H+ + NADH + Trans-Dec-2-enoyl-[acyl-carrier protein] => NAD+ + Decanoyl-ACP (n-C10:0ACP)  (cytosol)
   Genes: Soil531|Soil531.peg.2007

278. MNXR94955_c
   H+ + Malonyl-[acyl-carrier protein] + Decanoyl-ACP (n-C10:0ACP) => CO2 + 3-Oxododecanoyl-[acyl-carrier protein] + Acyl carrier protein  (cytosol)
   Genes: Soil531|Soil531.peg.3864

279. MNXR94942_c
   H+ + 3-Oxododecanoyl-[acyl-carrier protein] + NADPH <=> (R)-3-Hydroxydodecanoyl-[acyl-carrier protein] + NADP+  (cytosol)
   Genes: Soil531|Soil531.peg.2193 or Soil531|Soil531.peg.431 or Soil531|Soil531.peg.4527 or Soil531|Soil531.peg.4951

280. MNXR94877_c
   (R)-3-Hydroxydodecanoyl-[acyl-carrier protein] => H2O + Trans-Dodec-2-enoyl-[acyl-carrier protein]  (cytosol)

281. MNXR97847_c
   H+ + NADH + Trans-Dodec-2-enoyl-[acyl-carrier protein] => NAD+ + Dodecanoyl-ACP (n-C12:0ACP)  (cytosol)
   Genes: Soil531|Soil531.peg.2007

282. MNXR94957_c
   H+ + Malonyl-[acyl-carrier protein] + Dodecanoyl-ACP (n-C12:0ACP) => CO2 + 3-Oxotetradecanoyl-[acyl-carrier protein] + Acyl carrier protein  (cytosol)
   Genes: Soil531|Soil531.peg.3864

283. MNXR94944_c
   H+ + 3-Oxotetradecanoyl-[acyl-carrier protein] + NADPH => NADP+ + (R)-3-Hydroxytetradecanoyl-[acyl-carrier protein]  (cytosol)
   Genes: Soil531|Soil531.peg.572 or Soil531|Soil531.peg.432 or Soil531|Soil531.peg.2798

284. MNXR94879_c
   (R)-3-Hydroxytetradecanoyl-[acyl-carrier protein] => H2O + Trans-Tetradec-2-enoyl-[acyl-carrier protein]  (cytosol)

285. MNXR97851_c
   H+ + NADH + Trans-Tetradec-2-enoyl-[acyl-carrier protein] => NAD+ + Myristoyl-ACP (n-C14:0ACP)  (cytosol)
   Genes: Soil531|Soil531.peg.2007

286. MNXR95396_c
   H+ + Myristoyl-ACP (n-C14:0ACP) + Phosphate => Tetradecanoyl-phosphate (n-C14:0) + Acyl carrier protein  (cytosol)
   Genes: Soil531|Soil531.peg.2288

287. MNXR95870_c
   Tetradecanoyl-phosphate (n-C14:0) + Glycerol 3-phosphate => H+ + 1-tetradecanoyl-sn-glycerol 3-phosphate + Phosphate  (cytosol)
   Genes: Soil531|Soil531.peg.869

288. MNXR95559_c
   1-tetradecanoyl-sn-glycerol 3-phosphate + Myristoyl-ACP (n-C14:0ACP) => 1,2-ditetradecanoyl-sn-glycerol 3-phosphate + Acyl carrier protein  (cytosol)

289. MNXR97155_c
   H+ + 1,2-ditetradecanoyl-sn-glycerol 3-phosphate + CTP => Diphosphate + CDP-1,2-ditetradecanoylglycerol  (cytosol)

290. MNXR102590_c
   CDP-1,2-ditetradecanoylglycerol + Glycerol 3-phosphate => H+ + CMP + Phosphatidylglycerophosphate (ditetradecanoyl, n-C14:0)  (cytosol)

291. MNXR103267_c
   CDP-1,2-ditetradecanoylglycerol + L-Serine => H+ + CMP + Phosphatidylserine (ditetradecanoyl, n-C14:0)  (cytosol)
   Genes: Soil531|Soil531.peg.664

292. MNXR103230_c
   H+ + Phosphatidylserine (ditetradecanoyl, n-C14:0) => CO2 + Phosphatidylethanolamine (ditetradecanoyl, n-C14:0)  (cytosol)

293. MNXR95141_c
   ATP + Tetradecenoate (n-C14:1) + Acyl carrier protein => Diphosphate + AMP + Cis-tetradec-7-enoyl-[acyl-carrier protein] (n-C14:1)  (cytosol)
   Genes: Soil531|Soil531.peg.2288

294. MNXR94960_c
   H+ + Cis-tetradec-7-enoyl-[acyl-carrier protein] (n-C14:1) + Malonyl-[acyl-carrier protein] => CO2 + 3-oxo-cis-palm-9-eoyl-[acyl-carrier protein] + Acyl carrier protein  (cytosol)
   Genes: Soil531|Soil531.peg.3864

295. MNXR94947_c
   H+ + NADPH + 3-oxo-cis-palm-9-eoyl-[acyl-carrier protein] => NADP+ + (R)-3-hydroxy-cis-palm-9-eoyl-[acyl-carrier protein]  (cytosol)
   Genes: Soil531|Soil531.peg.2193 or Soil531|Soil531.peg.431 or Soil531|Soil531.peg.4527 or Soil531|Soil531.peg.4951

296. MNXR94882_c
   (R)-3-hydroxy-cis-palm-9-eoyl-[acyl-carrier protein] => H2O + Trans-3-cis-9-palmitoleoyl-[acyl-carrier protein]  (cytosol)

297. MNXR97857_c
   H+ + NADH + Trans-3-cis-9-palmitoleoyl-[acyl-carrier protein] => NAD+ + Cis-hexadec-9-enoyl-[acyl-carrier protein] (n-C16:1)  (cytosol)
   Genes: Soil531|Soil531.peg.2007

298. MNXR94962_c
   H+ + Malonyl-[acyl-carrier protein] + Cis-hexadec-9-enoyl-[acyl-carrier protein] (n-C16:1) => CO2 + 3-oxo-cis-vacc-11-enoyl-[acyl-carrier protein] + Acyl carrier protein  (cytosol)
   Genes: Soil531|Soil531.peg.3864

299. MNXR94949_c
   H+ + NADPH + 3-oxo-cis-vacc-11-enoyl-[acyl-carrier protein] => NADP+ + (R)-3-hydroxy-cis-vacc-11-enoyl-[acyl-carrier protein]  (cytosol)
   Genes: Soil531|Soil531.peg.2193 or Soil531|Soil531.peg.431 or Soil531|Soil531.peg.4527 or Soil531|Soil531.peg.4951

300. MNXR94884_c
   (R)-3-hydroxy-cis-vacc-11-enoyl-[acyl-carrier protein] => H2O + Trans-3-cis-11-vacceoyl-[acyl-carrier protein]  (cytosol)

301. MNXR97861_c
   H+ + NADH + Trans-3-cis-11-vacceoyl-[acyl-carrier protein] => NAD+ + Cis-octadec-11-enoyl-[acyl-carrier protein] (n-C18:1)  (cytosol)
   Genes: Soil531|Soil531.peg.2007

302. MNXR95401_c
   H+ + Cis-octadec-11-enoyl-[acyl-carrier protein] (n-C18:1) + Phosphate => Octadecanoyl-phosphate (n-C18:1) + Acyl carrier protein  (cytosol)
   Genes: Soil531|Soil531.peg.251 or Soil531|Soil531.peg.3401

303. MNXR95875_c
   Octadecanoyl-phosphate (n-C18:1) + Glycerol 3-phosphate => H+ + Phosphate + 1-octadec-11-enoyl-sn-glycerol 3-phosphate  (cytosol)
   Genes: Soil531|Soil531.peg.23

304. MNXR95567_c
   Cis-octadec-11-enoyl-[acyl-carrier protein] (n-C18:1) + 1-octadec-11-enoyl-sn-glycerol 3-phosphate => 1,2-dioctadec-11-enoyl-sn-glycerol 3-phosphate + Acyl carrier protein  (cytosol)
   Genes: Soil531|Soil531.peg.4096

305. MNXR97161_c
   H+ + CTP + 1,2-dioctadec-11-enoyl-sn-glycerol 3-phosphate => Diphosphate + CDP-1,2-dioctadec-11-enoylglycerol  (cytosol)
   Genes: none (spontaneous)

306. MNXR102596_c
   CDP-1,2-dioctadec-11-enoylglycerol + Glycerol 3-phosphate => H+ + CMP + Phosphatidylglycerophosphate (dioctadec-11-enoyl, n-C18:1)  (cytosol)
   Genes: Soil531|Soil531.peg.1480 and Soil531|Soil531.peg.2424 and Soil531|Soil531.peg.4082 and Soil531|Soil531.peg.4083

307. MNXR95142_c
   Hexadecanoate (n-C16:0) + ATP + Acyl carrier protein => Diphosphate + AMP + Palmitoyl-ACP (n-C16:0ACP)  (cytosol)
   Genes: Soil531|Soil531.peg.2288

308. MNXR95398_c
   H+ + Palmitoyl-ACP (n-C16:0ACP) + Phosphate => Hexadecanoyl-phosphate (n-C16:0) + Acyl carrier protein  (cytosol)
   Genes: Soil531|Soil531.peg.2288

309. MNXR95872_c
   Hexadecanoyl-phosphate (n-C16:0) + Glycerol 3-phosphate => H+ + Phosphate + 1-hexadecanoyl-sn-glycerol 3-phosphate  (cytosol)
   Genes: Soil531|Soil531.peg.869

310. MNXR95561_c
   Palmitoyl-ACP (n-C16:0ACP) + 1-hexadecanoyl-sn-glycerol 3-phosphate => 1,2-dihexadecanoyl-sn-glycerol 3-phosphate + Acyl carrier protein  (cytosol)
   Genes: Soil531|Soil531.peg.2413

311. MNXR97157_c
   H+ + 1,2-dihexadecanoyl-sn-glycerol 3-phosphate + CTP => Diphosphate + CDP-1,2-dihexadecanoylglycerol  (cytosol)
   Genes: Soil531|Soil531.peg.2846

312. MNXR102592_c
   CDP-1,2-dihexadecanoylglycerol + Glycerol 3-phosphate => H+ + CMP + Phosphatidylglycerophosphate (dihexadecanoyl, n-C16:0)  (cytosol)

313. MNXR103269_c
   CDP-1,2-dihexadecanoylglycerol + L-Serine => H+ + CMP + Phosphatidylserine (dihexadecanoyl, n-C16:0)  (cytosol)
   Genes: Soil531|Soil531.peg.2654 or Soil531|Soil531.peg.664

314. MNXR103232_c
   H+ + Phosphatidylserine (dihexadecanoyl, n-C16:0) => CO2 + Phosphatidylethanolamine (dihexadecanoyl, n-C16:0)  (cytosol)

315. MNXR95143_c
   ATP + Acyl carrier protein + Hexadecenoate (n-C16:1) => Diphosphate + AMP + Cis-hexadec-9-enoyl-[acyl-carrier protein] (n-C16:1)  (cytosol)
   Genes: Soil531|Soil531.peg.2288

316. MNXR95399_c
   H+ + Cis-hexadec-9-enoyl-[acyl-carrier protein] (n-C16:1) + Phosphate => Hexadecanoyl-phosphate (n-C16:1) + Acyl carrier protein  (cytosol)
   Genes: Soil531|Soil531.peg.2288

317. MNXR95873_c
   Hexadecanoyl-phosphate (n-C16:1) + Glycerol 3-phosphate => H+ + Phosphate + 1-hexadec-9-enoyl-sn-glycerol 3-phosphate  (cytosol)
   Genes: Soil531|Soil531.peg.869

318. MNXR95564_c
   Cis-hexadec-9-enoyl-[acyl-carrier protein] (n-C16:1) + 1-hexadec-9-enoyl-sn-glycerol 3-phosphate => 1,2-dihexadec-9-enoyl-sn-glycerol 3-phosphate + Acyl carrier protein  (cytosol)
   Genes: Soil531|Soil531.peg.2413

319. MNXR97159_c
   H+ + CTP + 1,2-dihexadec-9-enoyl-sn-glycerol 3-phosphate => Diphosphate + CDP-1,2-dihexadec-9-enoylglycerol  (cytosol)
   Genes: Soil531|Soil531.peg.2846

320. MNXR102594_c
   CDP-1,2-dihexadec-9-enoylglycerol + Glycerol 3-phosphate => H+ + CMP + Phosphatidylglycerophosphate (dihexadec-9-enoyl, n-C16:1)  (cytosol)

321. MNXR103270_c
   CDP-1,2-dihexadec-9-enoylglycerol + L-Serine => H+ + CMP + Phosphatidylserine (dihexadec-9-enoyl, n-C16:1)  (cytosol)
   Genes: Soil531|Soil531.peg.2654 or Soil531|Soil531.peg.664

322. MNXR103233_c
   H+ + Phosphatidylserine (dihexadec-9-enoyl, n-C16:1) => CO2 + Phosphatidylethanolamine (dihexadec-9enoyl, n-C16:1)  (cytosol)

323. MNXR95144_c
   ATP + Octadecenoate (n-C18:1) + Acyl carrier protein => Diphosphate + AMP + Cis-octadec-11-enoyl-[acyl-carrier protein] (n-C18:1)  (cytosol)
   Genes: Soil531|Soil531.peg.2288

324. MNXR99862_c
   Glycerol 3-phosphate + Cis-octadec-11-enoyl-[acyl-carrier protein] (n-C18:1) => 1-octadec-11-enoyl-sn-glycerol 3-phosphate + Acyl carrier protein  (cytosol)
   Genes: Soil531|Soil531.peg.3751 or (Soil531|Soil531.peg.3749 and Soil531|Soil531.peg.3751) or (Soil531|Soil531.peg.3749 and Soil531|Soil531.peg.3751 and Soil531|Soil531.peg.4738)

325. MNXR135846_c
   H2O + 1-octadec-11-enoyl-sn-glycerol 3-phosphate <=> 2 H+ + octadecenoate + Glycerol 3-phosphate  (cytosol)
   Genes: Soil531|Soil531.peg.664 or Soil531|Soil531.peg.2654

326. MNXR142316_c
   H2O + L 2 Lysophosphatidylethanolamine <=> H+ + octadecenoate + Glycerophosphoethanolamine  (cytosol)
   Genes: (Soil531|Soil531.peg.1215 and Soil531|Soil531.peg.5246) or (Soil531|Soil531.peg.1216 and Soil531|Soil531.peg.1217) or (Soil531|Soil531.peg.5245 and Soil531|Soil531.peg.1214)

327. MNXR142327_c
   H2O + 2-Acyl-sn-glycero-3-phosphoethanolamine (n-C16:0) <=> H+ + Hexadecanoate (n-C16:0) + Glycerophosphoethanolamine  (cytosol)
   Genes: Soil531|Soil531.peg.2289 or Soil531|Soil531.peg.4951 or Soil531|Soil531.peg.1818 or Soil531|Soil531.peg.3593 or Soil531|Soil531.peg.3931 or Soil531|Soil531.peg.805 or Soil531|Soil531.peg.4604 or Soil531|Soil531.peg.5156 or Soil531|Soil531.peg.1556 or Soil531|Soil531.peg.3700 or Soil531|Soil531.peg.205 or Soil531|Soil531.peg.5452 or Soil531|Soil531.peg.4565 or Soil531|Soil531.peg.804 or Soil531|Soil531.peg.252 or Soil531|Soil531.peg.82

328. MNXR94774_c
   Hexadecanoate (n-C16:0) + ATP + 2-Acyl-sn-glycero-3-phosphoglycerol (n-C16:0) => Diphosphate + AMP + Phosphatidylglycerol (dihexadecanoyl, n-C16:0)  (cytosol)

329. MNXR99153_c
   Hexadecanoate (n-C16:0) + CoA + ATP => Diphosphate + AMP + Palmitoyl-CoA (n-C16:0CoA)  (cytosol)
   Genes: Soil531|Soil531.peg.3110 or Soil531|Soil531.peg.3504 or Soil531|Soil531.peg.532

330. MNXR95301_c
   FAD + Palmitoyl-CoA (n-C16:0CoA) <=> FADH2 + Trans-Hexadec-2-enoyl-CoA  (cytosol)
   Genes: Soil531|Soil531.peg.1408

331. MNXR96941_c
   Hexadecenoyl-CoA (n-C16:1CoA) <=> Trans-Hexadec-2-enoyl-CoA  (cytosol)
   Genes: Soil531|Soil531.peg.435 or Soil531|Soil531.peg.441 or Soil531|Soil531.peg.4493

332. MNXR97892_c
   H2O + Trans-Hexadec-2-enoyl-CoA => (S)-3-Hydroxyhexadecanoyl-CoA  (cytosol)
   Genes: Soil531|Soil531.peg.2475 or Soil531|Soil531.peg.448 or Soil531|Soil531.peg.3420

333. MNXR100548_c_2
   NAD+ + (S)-3-Hydroxyhexadecanoyl-CoA => H+ + NADH + 3-Oxohexadecanoyl-CoA  (cytosol)
   Genes: Soil531|Soil531.peg.4493

334. MNXR95203_c
   CoA + 3-Oxohexadecanoyl-CoA => Acetyl-CoA + Tetradecanoyl-CoA (n-C14:0CoA)  (cytosol)
   Genes: Soil531|Soil531.peg.982

335. MNXR100915_c
   22 H+ + Acetyl-CoA + 8 Malonyl-CoA + 15 NADPH => 9 CoA + 8 CO2 + 7 H2O + Octadecenoate (n-C18:1) + 15 NADP+  (cytosol)
   Genes: Soil531|Soil531.peg.3864 or (Soil531|Soil531.peg.1429 and Soil531|Soil531.peg.2289 and Soil531|Soil531.peg.2290 and Soil531|Soil531.peg.3990 and Soil531|Soil531.peg.3991) or (Soil531|Soil531.peg.2289 and Soil531|Soil531.peg.2290 and Soil531|Soil531.peg.3282 and Soil531|Soil531.peg.3991 and Soil531|Soil531.peg.5204 and Soil531|Soil531.peg.5916)

336. MNXR94777_c
   ATP + Octadecenoate (n-C18:1) + 2-Acyl-sn-glycero-3-phosphoglycerol (n-C18:1) => Diphosphate + AMP + Phosphatidylglycerol (dioctadec-11-enoyl, n-C18:1)  (cytosol)
   Genes: Soil531|Soil531.peg.1615 or Soil531|Soil531.peg.3450

337. MNXR99168_c
   CoA + ATP + Octadecenoate (n-C18:1) => Diphosphate + AMP + Octadecenoyl-CoA (n-C18:1CoA)  (cytosol)
   Genes: Soil531|Soil531.peg.3110 or Soil531|Soil531.peg.3504 or Soil531|Soil531.peg.532

338. MNXR96942_c
   Octadecenoyl-CoA (n-C18:1CoA) <=> Trans-Octadec-2-enoyl-CoA  (cytosol)
   Genes: Soil531|Soil531.peg.3240

339. MNXR95317_c
   Stearoyl-CoA (n-C18:0CoA) + FAD <=> FADH2 + Trans-Octadec-2-enoyl-CoA  (cytosol)
   Genes: Soil531|Soil531.peg.1013 or Soil531|Soil531.peg.2605 or Soil531|Soil531.peg.3421

340. MNXR97893_c
   (S)-3-Hydroxyoctadecanoyl-CoA <=> H2O + Trans-Octadec-2-enoyl-CoA  (cytosol)
   Genes: Soil531|Soil531.peg.1032

341. MNXR100917_c
   17 H+ + Acetyl-CoA + 6 Malonyl-CoA + 12 NADPH => 7 CoA + 6 CO2 + Tetradecanoate (n-C14:0) + 5 H2O + 12 NADP+  (cytosol)
   Genes: Soil531|Soil531.peg.3864 or (Soil531|Soil531.peg.1429 and Soil531|Soil531.peg.2289 and Soil531|Soil531.peg.2290 and Soil531|Soil531.peg.3990 and Soil531|Soil531.peg.3991) or (Soil531|Soil531.peg.2289 and Soil531|Soil531.peg.2290 and Soil531|Soil531.peg.3282 and Soil531|Soil531.peg.3991 and Soil531|Soil531.peg.5204 and Soil531|Soil531.peg.5916)

342. MNXR94772_c
   Tetradecanoate (n-C14:0) + ATP + 2-Acyl-sn-glycero-3-phosphoglycerol (n-C14:0) => Diphosphate + AMP + Phosphatidylglycerol (ditetradecanoyl, n-C14:0)  (cytosol)

343. MNXR99145_c
   CoA + Tetradecanoate (n-C14:0) + ATP => Diphosphate + AMP + Tetradecanoyl-CoA (n-C14:0CoA)  (cytosol)
   Genes: Soil531|Soil531.peg.3110 or Soil531|Soil531.peg.3504 or Soil531|Soil531.peg.532

344. MNXR95300_c
   Tetradecanoyl-CoA (n-C14:0CoA) + FAD <=> FADH2 + Trans-Tetradec-2-enoyl-CoA  (cytosol)
   Genes: Soil531|Soil531.peg.1408

345. MNXR96940_c
   Tetradecenoyl-CoA (n-C14:1CoA) <=> Trans-Tetradec-2-enoyl-CoA  (cytosol)
   Genes: Soil531|Soil531.peg.435 or Soil531|Soil531.peg.441 or Soil531|Soil531.peg.4493

346. MNXR97891_c
   H2O + Trans-Tetradec-2-enoyl-CoA => (S)-3-Hydroxytetradecanoyl-CoA  (cytosol)
   Genes: Soil531|Soil531.peg.1013 or Soil531|Soil531.peg.2605

347. MNXR100547_c_2
   (S)-3-Hydroxytetradecanoyl-CoA + NAD+ => H+ + NADH + 3-Oxotetradecanoyl-CoA  (cytosol)
   Genes: Soil531|Soil531.peg.4493

348. MNXR99129_c
   H2O + Tetradecanoyl-CoA (n-C14:0CoA) => H+ + CoA + Tetradecanoate (n-C14:0)  (cytosol)
   Genes: Soil531|Soil531.peg.4122

349. MNXR99245_c
   7 CoA + Tetradecanoate (n-C14:0) + 6 H2O + ATP + 6 FAD + 6 NAD+ => 6 H+ + 6 NADH + Diphosphate + AMP + 7 Acetyl-CoA + 6 FADH2  (cytosol)
   Genes: Soil531|Soil531.peg.532

350. MNXR100923_c
   19 H+ + Acetyl-CoA + 7 Malonyl-CoA + 13 NADPH => 8 CoA + 7 CO2 + 6 H2O + 13 NADP+ + Hexadecenoate (n-C16:1)  (cytosol)
   Genes: Soil531|Soil531.peg.3864 or (Soil531|Soil531.peg.1429 and Soil531|Soil531.peg.2289 and Soil531|Soil531.peg.2290 and Soil531|Soil531.peg.3991) or (Soil531|Soil531.peg.2289 and Soil531|Soil531.peg.2290 and Soil531|Soil531.peg.3282 and Soil531|Soil531.peg.3991 and Soil531|Soil531.peg.5204 and Soil531|Soil531.peg.5916)

351. MNXR94775_c
   ATP + 2-Acyl-sn-glycero-3-phosphoglycerol (n-C16:1) + Hexadecenoate (n-C16:1) => Diphosphate + AMP + Phosphatidylglycerol (dihexadec-9-enoyl, n-C16:1)  (cytosol)

352. MNXR99156_c
   CoA + ATP + Hexadecenoate (n-C16:1) => Diphosphate + AMP + Hexadecenoyl-CoA (n-C16:1CoA)  (cytosol)
   Genes: Soil531|Soil531.peg.3110 or Soil531|Soil531.peg.3504 or Soil531|Soil531.peg.532

353. MNXR99132_c
   H2O + Hexadecenoyl-CoA (n-C16:1CoA) => H+ + CoA + Hexadecenoate (n-C16:1)  (cytosol)

354. MNXR100924_c
   20 H+ + Acetyl-CoA + 7 Malonyl-CoA + 14 NADPH => Hexadecanoate (n-C16:0) + 8 CoA + 7 CO2 + 6 H2O + 14 NADP+  (cytosol)
   Genes: (Soil531|Soil531.peg.2007 and Soil531|Soil531.peg.3931 and Soil531|Soil531.peg.4106) or (Soil531|Soil531.peg.2007 and Soil531|Soil531.peg.4106 and Soil531|Soil531.peg.4604)

355. MNXR99257_c
   Hexadecanoate (n-C16:0) + 8 CoA + 7 H2O + ATP + 7 FAD + 7 NAD+ => 7 H+ + 7 NADH + Diphosphate + AMP + 8 Acetyl-CoA + 7 FADH2  (cytosol)
   Genes: Soil531|Soil531.peg.532

356. MNXR101347_c
   H2O + Acetyl-CoA + Glyoxylate => H+ + CoA + L-Malate  (cytosol)
   Genes: Soil531|Soil531.peg.4734

357. MNXR101440_c
   Ubiquinone-8 + L-Malate => Ubiquinol-8 + Oxaloacetate  (cytosol)
   Genes: Soil531|Soil531.peg.923

358. MNXR102097_c
   H+ + Oxaloacetate => CO2 + Pyruvate  (cytosol)
   Genes: Soil531|Soil531.peg.2005 or Soil531|Soil531.peg.4145

359. MNXR97394_c
   Pyruvate + L-Aspartate 4-semialdehyde => H+ + 2 H2O + 2,3-Dihydrodipicolinate  (cytosol)

360. MNXR138232_c
   H+ + NADPH + 2,3-Dihydrodipicolinate => NADP+ + 2,3,4,5-Tetrahydrodipicolinate  (cytosol)
   Genes: Soil531|Soil531.peg.1768 or Soil531|Soil531.peg.2205

361. MNXR138858_c
   H2O + Succinyl-CoA + 2,3,4,5-Tetrahydrodipicolinate => CoA + N-Succinyl-2-L-amino-6-oxoheptanedioate  (cytosol)
   Genes: Soil531|Soil531.peg.5927 or (Soil531|Soil531.peg.4628 and Soil531|Soil531.peg.54) or (Soil531|Soil531.peg.5619 and Soil531|Soil531.peg.5927)

362. MNXR104301_c
   N-Succinyl-LL-2,6-diaminoheptanedioate + 2-Oxoglutarate <=> N-Succinyl-2-L-amino-6-oxoheptanedioate + L-Glutamate  (cytosol)
   Genes: Soil531|Soil531.peg.3341

363. MNXR138234_c
   ATP + L-Glutamate + Dihydropteroate => H+ + 7,8-Dihydrofolate + ADP + Phosphate  (cytosol)

364. MNXR97401_c
   H+ + 7,8-Dihydrofolate + NADPH <=> NADP+ + 5,6,7,8-Tetrahydrofolate  (cytosol)
   Genes: Soil531|Soil531.peg.2741

365. MNXR95639_c
   10-Formyltetrahydrofolate + 5-Amino-1-(5-Phospho-D-ribosyl)imidazole-4-carboxamide <=> 5-Formamido-1-(5-phospho-D-ribosyl)imidazole-4-carboxamide + 5,6,7,8-Tetrahydrofolate  (cytosol)
   Genes: Soil531|Soil531.peg.5782 and Soil531|Soil531.peg.5783

366. MNXR100783_c
   5-Formamido-1-(5-phospho-D-ribosyl)imidazole-4-carboxamide => IMP + H2O  (cytosol)
   Genes: Soil531|Soil531.peg.2666 or Soil531|Soil531.peg.5486

367. MNXR95495_c
   IMP + L-Aspartate + GTP => 2 H+ + GDP + N6-(1,2-Dicarboxyethyl)-AMP + Phosphate  (cytosol)
   Genes: Soil531|Soil531.peg.4470

368. MNXR95493_c
   N6-(1,2-Dicarboxyethyl)-AMP <=> AMP + Fumarate  (cytosol)
   Genes: Soil531|Soil531.peg.5784

369. MNXR108966_c
   (S)-2-[5-Amino-1-(5-phospho-D-ribosyl)imidazole-4-carboxamido]succinate <=> 5-Amino-1-(5-Phospho-D-ribosyl)imidazole-4-carboxamide + Fumarate  (cytosol)
   Genes: Soil531|Soil531.peg.3159

370. MNXR95494_c
   SAICAR <=> H+ + 5-Amino-1-(5-Phospho-D-ribosyl)imidazole-4-carboxamide + Fumarate  (cytosol)
   Genes: Soil531|Soil531.peg.4911

371. MNXR139287_c
   10-Formyltetrahydrofolate + 5-Amino-1-(5-Phospho-D-ribosyl)imidazole-4-carboxamide <=> 5-Formamido-1-(5-phospho-D-ribosyl)imidazole-4-carboxamide + Tetrahydrofolate  (cytosol)
   Genes: Soil531|Soil531.peg.5884 or Soil531|Soil531.peg.1225 or Soil531|Soil531.peg.5462 or Soil531|Soil531.peg.5285

372. MNXR140005_c
   5-Amino-1-(5-Phospho-D-ribosyl)imidazole-4-carboxamide + a 10-formyltetrahydrofolate <=> 5-Formamido-1-(5-phospho-D-ribosyl)imidazole-4-carboxamide + Tetrahydrofolate  (cytosol)
   Genes: Soil531|Soil531.peg.720 or Soil531|Soil531.peg.5342

373. MNXR141852_c
   H2O + Glycine + 5 10 Methylenetetrahydrofolate <=> L-Serine + Tetrahydrofolate  (cytosol)
   Genes: Soil531|Soil531.peg.5916

374. MNXR100142_c
   L-Serine + 5,6,7,8-Tetrahydrofolate <=> 5,10-Methylenetetrahydrofolate + H2O + Glycine  (cytosol)
   Genes: Soil531|Soil531.peg.2312

375. MNXR101702_c
   5,10-Methylenetetrahydrofolate + H2O + 3-Methyl-2-oxobutanoate => 5,6,7,8-Tetrahydrofolate + 2-Dehydropantoate  (cytosol)
   Genes: Soil531|Soil531.peg.1865

376. MNXR99672_c
   ATP + Formate + 5,6,7,8-Tetrahydrofolate => 10-Formyltetrahydrofolate + ADP + Phosphate  (cytosol)
   Genes: Soil531|Soil531.peg.4145

377. MNXR99669_c
   H2O + 10-Formyltetrahydrofolate => H+ + Formate + 5,6,7,8-Tetrahydrofolate  (cytosol)
   Genes: Soil531|Soil531.peg.169 or Soil531|Soil531.peg.44

378. MNXR99475_c
   Formate + NAD+ => NADH + CO2  (cytosol)
   Genes: Soil531|Soil531.peg.2777

379. MNXR99616_c
   Oxalate + Formyl-CoA <=> Formate + Oxalyl-CoA  (cytosol)
   Genes: Soil531|Soil531.peg.547

380. MNXR138945_c
   H2O + Formamidopyrimidine nucleoside triphosphate <=> H+ + 2 5 Diaminopyrimidine nucleoside triphosphate + Formate  (cytosol)
   Genes: Soil531|Soil531.peg.869 or (Soil531|Soil531.peg.629 and Soil531|Soil531.peg.2292) or Soil531|Soil531.peg.2291

381. MNXR105383_c
   2 5 Diaminopyrimidine nucleoside triphosphate <=> 2 5 Diamino 6 5 triphosphoryl 3 4 trihydroxy 2 oxopentyl amino 4 oxopyrimidine  (cytosol)
   Genes: Soil531|Soil531.peg.2654 or Soil531|Soil531.peg.664

382. MNXR105370_c
   2 5 Diamino 6 5 triphosphoryl 3 4 trihydroxy 2 oxopentyl amino 4 oxopyrimidine => H2O + 7 8 Dihydroneopterin 3 triphosphate  (cytosol)
   Genes: (Soil531|Soil531.peg.5782 and Soil531|Soil531.peg.5783) or Soil531|Soil531.peg.5783 or Soil531|Soil531.peg.5782

383. MNXR139295_c
   3 H2O + 7 8 Dihydroneopterin 3 triphosphate => 3 H+ + Dihydroneopterin + 3 Phosphate  (cytosol)
   Genes: Soil531|Soil531.peg.405 or Soil531|Soil531.peg.3394 or Soil531|Soil531.peg.4605 or Soil531|Soil531.peg.1456

384. MNXR138235_c
   Dihydroneopterin => 2 Amino 4 hydroxy 6 hydroxymethyl 7 8 dihydropteridine + Glycolaldehyde  (cytosol)

385. MNXR138240_c
   2 Amino 4 hydroxy 6 hydroxymethyl 7 8 dihydropteridine + 4-Aminobenzoate => H2O + Dihydropteroate  (cytosol)
   Genes: Soil531|Soil531.peg.4134

386. MNXR139168_c
   4-Aminobenzoate + 6-hydroxymethyl dihydropterin <=> H2O + Dihydropteroate  (cytosol)
   Genes: Soil531|Soil531.peg.61

387. MNXR138523_c
   2 Amino 4 hydroxy 6 hydroxymethyl 7 8 dihydropteridine + ATP => H+ + AMP + 2 Amino 4 hydroxy 6 hydroxymethyl 7 8 dihydropteridine diphosphate C7H8N5O8P2  (cytosol)
   Genes: Soil531|Soil531.peg.5568

388. MNXR138353_c
   4-Aminobenzoate + 2 Amino 4 hydroxy 6 hydroxymethyl 7 8 dihydropteridine diphosphate C7H8N5O8P2 => Diphosphate + Dihydropteroate  (cytosol)
   Genes: Soil531|Soil531.peg.2575

389. MNXR141999_c
   ATP + 6-hydroxymethyl dihydropterin <=> H+ + AMP + 2 Amino 4 hydroxy 6 hydroxymethyl 7 8 dihydropteridine diphosphate C7H8N5O8P2  (cytosol)
   Genes: Soil531|Soil531.peg.5916

390. MNXR100060_c
   H2O + Glycolaldehyde + NAD+ => 2 H+ + NADH + Glycolate  (cytosol)
   Genes: Soil531|Soil531.peg.2552 and Soil531|Soil531.peg.2553

391. MNXR100338_c
   Glycolate + O2 => Hydrogen peroxide + Glyoxylate  (cytosol)
   Genes: Soil531|Soil531.peg.938 or Soil531|Soil531.peg.939 or (Soil531|Soil531.peg.939 and Soil531|Soil531.peg.940) or (Soil531|Soil531.peg.938 and Soil531|Soil531.peg.939 and Soil531|Soil531.peg.940)

392. MNXR100304_c
   H2O + Glyoxylate + NAD+ => 2 H+ + NADH + Oxalate  (cytosol)
   Genes: Soil531|Soil531.peg.3341

393. MNXR102233_c
   H+ + Oxalate => CO2 + Formate  (cytosol)
   Genes: Soil531|Soil531.peg.2953

394. MNXR139016_c
   ATP + Formate + Tetrahydrofolate <=> 10-Formyltetrahydrofolate + ADP + Phosphate  (cytosol)
   Genes: Soil531|Soil531.peg.3504 or Soil531|Soil531.peg.4995 or Soil531|Soil531.peg.572 or Soil531|Soil531.peg.5686 or Soil531|Soil531.peg.532 or Soil531|Soil531.peg.2798 or Soil531|Soil531.peg.432

395. MNXR99623_c
   10-Formyltetrahydrofolate + N1-(5-Phospho-D-ribosyl)glycinamide <=> H+ + N2-Formyl-N1-(5-phospho-D-ribosyl)glycinamide + 5,6,7,8-Tetrahydrofolate  (cytosol)
   Genes: Soil531|Soil531.peg.4480

396. MNXR138721_c
   H2O + ATP + L-Glutamine + N2-Formyl-N1-(5-phospho-D-ribosyl)glycinamide => H+ + 2-(Formamido)-N1-(5-phospho-D-ribosyl)acetamidine + ADP + L-Glutamate + Phosphate  (cytosol)
   Genes: Soil531|Soil531.peg.4127 or Soil531|Soil531.peg.4837 or (Soil531|Soil531.peg.1996 and Soil531|Soil531.peg.1997) or (Soil531|Soil531.peg.4836 and Soil531|Soil531.peg.4837 and Soil531|Soil531.peg.4838)

397. MNXR138720_c
   ATP + 2-(Formamido)-N1-(5-phospho-D-ribosyl)acetamidine => H+ + 5-amino-1-(5-phospho-D-ribosyl)imidazole + ADP + Phosphate  (cytosol)
   Genes: Soil531|Soil531.peg.5785